A KEGG organism pathway
Organism: Klebsiella pneumoniae Kp52.145 (Prokaryotes > Bacteria > Enterobacteria > Klebsiella)
Projected from a reference pathway through KEGG orthologs, so not all of it need apply to this organism.

[Reactions]
* L-Tyrosine <=> 3-(4-Hydroxyphenyl)pyruvate. L-Tyrosine + 2-Oxoglutarate <=> 3-(4-Hydroxyphenyl)pyruvate + L-Glutamate (R00734, EC 2.6.1.1, 2.6.1.57, 2.6.1.9). Catalysed by aspartate aminotransferase: unnamed protein product (BN49_1243); aspartate aminotransferase: aspC (BN49_2054); histidinol-phosphate aminotransferase: hisC (BN49_3694); aromatic-amino-acid transaminase: tyrB (BN49_4991).
* Prephenate => 3-(4-Hydroxyphenyl)pyruvate. Prephenate + NAD+ <=> 3-(4-Hydroxyphenyl)pyruvate + CO2 + NADH + H+ (R01728, EC 1.3.1.12). Catalysed by chorismate mutase / prephenate dehydrogenase: unnamed protein product (BN49_1176).

Name of this pathway: Novobiocin biosynthesis - Klebsiella pneumoniae Kp52.145
KEGG pathway kpnk00401
Class: Metabolism > Biosynthesis of other secondary metabolites
